Starch and sucrose metabolism in Gardnerella vaginalis 41V
Subsystem of 907262.3 (emmamglass/bacterialvaginosis_interactions), a genome-scale metabolic model of Gardnerella vaginalis 41V. It holds 9 reactions and 14 genes.
The model file names no subsystems; reactions are grouped by the subsystem or pathway that their identifiers have in BiGG, VMH, KEGG or MetaCyc, so a group may be only a fragment of its pathway.
Identifiers like gvg:HMPREF0421_20243 are KEGG genes, often of other species, which seem to stand in for this genome's matching genes.

1. Maltose alpha-D-glucosylmutase (rxn15226_c), EC 5.4.99.16
   Maltose ⇌ TRHL  (cytosol)
   Genes: gvg:HMPREF0421_20243

2. maltose glucohydrolase (rxn32595_c), EC 3.2.1.20
   H2O + Maltose ⇌ 2 ALPHA-D-GLUCOSE  (cytosol)
   Genes: gwc:GWCH70_0704 or ane:AN27039_2097 or bfr:BF1397

3. R06088 (rxn28256_c), EC 3.2.1.20, 3.2.1.26, 3.2.1.48
   H2O + Sucrose ⇌ FRUCTOSE + ALPHA-D-GLUCOSE  (cytosol)
   Genes: gwc:GWCH70_0704 or ane:AN27039_2097 or bfr:BF1397

4. Isomaltose 6-alpha-D-glucanohydrolase (rxn15233_c), EC 3.2.1.10
   Brachiose + H2O ⇌ beta-D-Glucose + ALPHA-D-GLUCOSE  (cytosol)
   Genes: gvg:HMPREF0421_20204

5. Cellobiose Glucohydrolase (rxn33580_c), EC 3.2.1.21
   CELB + H2O ⇌ 2 beta-D-Glucose  (cytosol)
   Genes: noa:BKM31_32915

6. Hexokinase (rxn38344_c), EC 2.7.1.1, 2.7.1.4
   ATP + FRUCTOSE ⇌ ADP + H+ + 6-O-phosphonato-beta-D-fructofuranose  (cytosol)
   Genes: gvh:HMPREF9231_0350

7. 1,4-alpha-D-Glucan:orthophosphate alpha-D-glucosyltransferase (rxn31426_c), EC 2.4.1.1
   Glucose-1-phosphate + Amylose ⇌ Phosphate + Starch  (cytosol)
   Genes: gvg:HMPREF0421_20237 or thf:MA03_05655 or gvh:HMPREF9231_0024 or gvg:HMPREF0421_20239 or gvg:HMPREF0421_21288

8. D-Glucoside glucohydrolase (rxn06403_c), EC 3.2.1.21
   D-Glucoside + H2O ⇌ ROH + D-Glucose  (cytosol)
   Genes: noa:BKM31_32915

9. beta-D-Glucose 1-phosphate 1,6-phosphomutase (rxn01967_c), EC 5.4.2.6
   beta-D-Glucose 1-phosphate ⇌ beta-D-Glucose 6-phosphate  (cytosol)
   Genes: aarg:Aargi30884_05980 or mhz:Metho_1703

Genes: gvg:HMPREF0421_20243, gwc:GWCH70_0704, ane:AN27039_2097, bfr:BF1397, gvg:HMPREF0421_20237, thf:MA03_05655, gvh:HMPREF9231_0024, gvg:HMPREF0421_20239, gvg:HMPREF0421_21288, noa:BKM31_32915, gvh:HMPREF9231_0350, aarg:Aargi30884_05980, mhz:Metho_1703, gvg:HMPREF0421_20204